Rm1021_BL225C (diCenzo-GC/S_meliloti_pSymA_swapping): Peptidoglycan biosynthesis
Organism: an organism or community that the file does not name
6 reactions and 4 genes.
The model file names no subsystems; reactions are grouped by the subsystem or pathway that their identifiers have in BiGG, VMH, KEGG or MetaCyc, so a group may be only a fragment of its pathway.

reaction | equation | compartment | EC | gene rule | PMID
rxn03901_c0: Undecaprenyl-diphosphate phosphohydrolase | H2O + Bactoprenyl diphosphate => H+ + Phosphate + Undecaprenylphosphate | cytoplasm | 3.6.1.27 | smc00408 or (smc00408) | -
rxn03903_c0: UDPMurAc(oyl-L-Ala-D-gamma-Glu-L-Lys-D-Ala-D-Ala):undecaprenyl- | Undecaprenylphosphate + UDPMurAc(oyl-L-Ala-D-gamma-Glu-L-Lys-D-Ala-D-Ala) <=> UMP + MurAc(oyl-L-Ala-D-gamma-Glu-L-Lys-D-Ala-D-Ala)-diphospho- undecaprenol | cytoplasm | 2.7.8.13 | smc01863 or (smc01863) | -
rxn03904_c0: UDPMurAc(oyl-L-Ala-D-gamma-Glu-L-Lys-D-Ala-D-Ala):undecaprenyl- | Undecaprenylphosphate + UDP-N-acetylmuramoyl-L-alanyl-D-glutamyl-6-carboxy-L-lysyl-D-alanyl- D-alanine <=> UMP + Undecaprenyl-diphospho-N-acetylmuramoyl-L-alanyl-D-glutamyl-meso-2-6-diaminopimeloyl-D-alanyl-D-alanine | cytoplasm | 2.7.8.13 | smc01863 or (smc01863) | -
rxn03408_c0: UDP-N-acetylglucosamine-N-acetylmuramyl-(pentapeptide)pyrophosphoryl-undecaprenol N-acetylglucosamine transferase | UDP-N-acetylglucosamine + Undecaprenyl-diphospho-N-acetylmuramoyl-L-alanyl-D-glutamyl-meso-2-6-diaminopimeloyl-D-alanyl-D-alanine <=> UDP + Undecaprenyl-diphospho-N-acetylmuramoyl--N-acetylglucosamine-L-ala-D-glu-meso-2-6-diaminopimeloyl-D-ala-D-ala | cytoplasm | 2.4.1.227 | smc01866 or (smc01866) | -
rxn03933_c0: UDP-N-acetylglucosamine-N-acetylmuramyl-(pentapeptide)pyrophosphoryl-undecaprenol N-acetylglucosamine transferase | UDP-N-acetylglucosamine + MurAc(oyl-L-Ala-D-gamma-Glu-L-Lys-D-Ala-D-Ala)-diphospho- undecaprenol <=> UDP + Undecaprenyl-diphospho-N-acetylmuramoyl-(N-acetylglucosamine)-L-alanyl-gamma-D-glutamyl-L-lysyl-D-alanyl-D-alanine | cytoplasm | 2.4.1.227 | smc01866 or (smc01866) | -
rxn03407_c0: Undecaprenyl-diphospho-N-acetylmuramoyl-(N-acetylglucosamine)- | NH3 + ATP + Undecaprenyl-diphospho-N-acetylmuramoyl-(N-acetylglucosamine)-L-alanyl-gamma-D-glutamyl-L-lysyl-D-alanyl-D-alanine => H+ + Phosphate + ADP + Undecaprenyl-diphospho-N-acetylmuramoyl-(N-acetylglucosamine)-L-alanyl-D-isoglutaminyl-L-lysyl-D-alanyl-D-alanine | cytoplasm | 6.3.5.- | smc00948 or (smc00948) | -